A KEGG organism pathway
Organism: Tessaracoccus palaemonis (Prokaryotes > Bacteria > Actinomycetota > Tessaracoccus)
Projected from a reference pathway through KEGG orthologs, so not all of it need apply to this organism.
Only part of this genome's gene assignments is listed here.

[Reaction sequence 1 (genes listed for only part of it)]
(1) Sulfate => Adenylyl sulfate. ATP + Sulfate <=> Diphosphate + Adenylyl sulfate (R00529, EC 2.7.7.4). Catalysed by sulfate adenylyltransferase subunit 1: KDB89_11250; sulfate adenylyltransferase subunit 2: cysD (KDB89_11255).
(2) Adenylyl sulfate => 3'-Phosphoadenylyl sulfate. Reaction R00509.
(3) 3'-Phosphoadenylyl sulfate => Sulfite. Thioredoxin + 3'-Phosphoadenylyl sulfate <=> Thioredoxin disulfide + Sulfite + Adenosine 3',5'-bisphosphate (R02021, EC 1.8.4.8). Catalysed by phosphoadenosine phosphosulfate reductase: KDB89_11260.
(4) Sulfite => Hydrogen sulfide. Hydrogen sulfide + 6 Oxidized ferredoxin + 3 H2O <=> Sulfite + 6 Reduced ferredoxin + 6 H+ (R00859, EC 1.8.7.1). Catalysed by sulfite reductase (ferredoxin): KDB89_11270.

[Further reactions]
  Hydrogen sulfide => L-Cysteine. O-Acetyl-L-serine + Hydrogen sulfide <=> L-Cysteine + Acetate (R00897, EC 2.5.1.47). Catalysed by cysteine synthase: cysK (KDB89_03890).

This pathway is Sulfur cycle - Tessaracoccus palaemonis.
KEGG pathway tej01320
Class: Pathway map

[Modules complete in this genome]
  Cysteine biosynthesis, serine => cysteine (M00021)
